One subsystem of SRR9274652.asm1 (Gibbons-Lab/2021_microbiome_course_data), a genome-scale metabolic model of an organism or community that the file does not name: 84 reactions and 40 genes.
The model file names no subsystems; reactions are grouped by the subsystem or pathway that their identifiers have in BiGG, VMH, KEGG or MetaCyc, so a group may be only a fragment of its pathway.

1. Adenylate kinase, EC 2.7.4.3
   AMP + ATP ⇌ 2 ADP  (cytosol)
   Genes: k141_32_353

2. Adentylate kinase (GTP), EC 2.7.4.10, 2.7.4.4
   AMP + GTP ⇌ ADP + GDP  (cytosol)
   Genes: k141_32_137 or k141_32_353

3. Adenylate cyclase, EC 4.6.1.1
   ATP → CAMP + Diphosphate  (cytosol)
   Genes: k141_28_129

4. 3',5'-cyclic-nucleotide phosphodiesterase, EC 3.1.4.17, 3.1.4.53
   CAMP + H2O → AMP + H+  (cytosol)

5. Adenosine kinase, EC 2.7.1.20, 2.7.1.74
   Adenosine + ATP → ADP + AMP + H+  (cytosol)
   Genes: k141_32_353

6. ADPribose diphosphatase, EC 3.6.1.13
   ADPribose + H2O → AMP + 2 H+ + Alpha-D-Ribose 5-phosphate  (cytosol)
   Genes: k141_29_29

7. Adenine phosphoribosyltransferase, EC 2.4.2.7, 2.4.2.8
   Adenine + 5-Phospho-alpha-D-ribose 1-diphosphate → AMP + Diphosphate  (cytosol)
   Genes: k141_29_220 or k141_32_287

8. Ap4A synthetase, EC 2.7.7
   2 ATP + H+ → P1,P4-Bis(5'-adenosyl) tetraphosphate + Diphosphate  (cytosol)
   Genes: k141_32_319

9. Ap4A hydrolase, EC 3.6.1.41
   P1,P4-Bis(5'-adenosyl) tetraphosphate + H2O → 2 ADP + 2 H+  (cytosol)

10. ATP amine hydrolysis (spontaneous), EC 3.5.4.17, 3.5.4.18
   ATP + H2O + H+ → ITP + Ammonium  (cytosol)
   Genes: none (spontaneous)

11. Adentylate kinase (ITP)
   AMP + ITP ⇌ ADP + IDP  (cytosol)
   Genes: k141_32_353

12. Nucleoside triphosphate pyrophosphorylase (itp), EC 3.6.1.-, 3.6.1.8, 3.6.1.9
   H2O + ITP → H+ + IMP + Diphosphate  (cytosol)
   Genes: k141_32_464

13. Cytidylate kinase (CMP), EC 2.7.4.14, 2.7.4.25
   ATP + CMP ⇌ ADP + CDP  (cytosol)
   Genes: k141_5_4

14. Nucleoside-diphosphate kinase (ATP:CDP), EC 2.7.4.6
   ATP + CDP ⇌ ADP + CTP  (cytosol)
   Genes: k141_32_353

15. Nucleoside-triphosphatase (CTP), EC 3.6.1.15, 3.6.1.5
   CTP + H2O → CDP + H+ + Phosphate  (cytosol)
   Genes: k141_32_465

16. Pyruvate kinase(4), EC 2.7.1.40
   CDP + H+ + Phosphoenolpyruvate → CTP + Pyruvate  (cytosol)
   Genes: k141_29_25

17. Nucleoside triphosphate pyrophosphorylase (ctp), EC 3.6.1.65, 3.6.1.8, 3.6.1.9
   CTP + H2O → CMP + H+ + Diphosphate  (cytosol)
   Genes: k141_24_8

18. Ribonucleoside triphosphate reductase  CTP, EC 1.17.4.2
   CTP + Reduced thioredoxin → DCTP + H2O + Oxidized thioredoxin  (cytosol)
   Genes: k141_14_11 or k141_24_20 or (k141_24_20 and k141_24_21)

19. DCTP deaminase, EC 3.5.4.13
   DCTP + H2O + H+ → DUTP + Ammonium  (cytosol)
   Genes: k141_11_27

20. DUTP diphosphatase, EC 3.6.1.-, 3.6.1.23, 3.6.1.9
   DUTP + H2O → DUMP + H+ + Diphosphate  (cytosol)
   Genes: k141_28_180 or k141_28_95 or k141_32_464

21. 5'-nucleotidase (dUMP), EC 3.1.3.5, 3.1.3.89
   DUMP + H2O → Deoxyuridine + Phosphate  (cytosol)
   Genes: k141_32_132

22. Thymidylate synthase, EC 2.1.1.45
   DUMP + 5,10-Methylenetetrahydrofolate → 7,8-Dihydrofolate + DTMP  (cytosol)
   Genes: k141_32_307

23. DTMP kinase, EC 2.7.4.12, 2.7.4.13, 2.7.4.9
   ATP + DTMP ⇌ ADP + DTDP  (cytosol)
   Genes: k141_32_529

24. Nucleoside-diphosphate kinase (ATP:dTDP), EC 2.7.4.6
   ATP + DTDP ⇌ ADP + DTTP  (cytosol)
   Genes: k141_32_353

25. Nucleoside triphosphate pyrophosphorylase (dttp), EC 3.6.1.19, 3.6.1.9
   DTTP + H2O → DTMP + H+ + Diphosphate  (cytosol)
   Genes: k141_28_180

26. 5'-nucleotidase (dTMP), EC 3.1.3.35, 3.1.3.5, 3.1.3.89
   DTMP + H2O → Phosphate + Thymidine  (cytosol)
   Genes: k141_32_132

27. Thymidine kinase (ATP:thymidine), EC 2.7.1.145, 2.7.1.21
   ATP + Thymidine → ADP + DTMP + H+  (cytosol)
   Genes: k141_32_529

28. Thymidine phosphorylase, EC 2.4.2.2, 2.4.2.4
   Phosphate + Thymidine ⇌ 2-Deoxy-D-ribose 1-phosphate + Thymine  (cytosol)

29. Purine-nucleoside phosphorylase (Deoxyinosine), EC 2.4.2.1, 2.4.2.4
   Deoxyinosine + Phosphate ⇌ 2-Deoxy-D-ribose 1-phosphate + Hypoxanthine  (cytosol)

30. Hypoxanthine phosphoribosyltransferase (Hypoxanthine), EC 2.4.2.8
   Hypoxanthine + 5-Phospho-alpha-D-ribose 1-diphosphate → IMP + Diphosphate  (cytosol)
   Genes: k141_32_287

31. Purine-nucleoside phosphorylase (Inosine), EC 2.4.2.1, 2.4.2.15
   Inosine + Phosphate ⇌ Hypoxanthine + Alpha-D-Ribose 1-phosphate  (cytosol)

32. Purine-nucleoside phosphorylase (Xanthosine), EC 2.4.2.-, 2.4.2.1
   Phosphate + Xanthosine ⇌ Alpha-D-Ribose 1-phosphate + Xanthine  (cytosol)

33. Xanthine phosphoribosyltransferase, EC 2.4.2.22, 2.4.2.8
   5-Phospho-alpha-D-ribose 1-diphosphate + Xanthine → Diphosphate + Xanthosine 5'-phosphate  (cytosol)
   Genes: k141_29_100 or k141_32_287

34. RE2954
   DTDP + H+ + Phosphoenolpyruvate → DTTP + Pyruvate  (cytosol)
   Genes: k141_29_25

35. Uridylate kinase (dUMP), EC 2.7.4.13, 2.7.4.4, 2.7.4.9
   ATP + DUMP ⇌ ADP + DUDP  (cytosol)
   Genes: k141_29_196 or k141_32_529 or k141_5_4

36. Nucleoside-diphosphate kinase (ATP:dUDP), EC 2.7.4.6
   ATP + DUDP ⇌ ADP + DUTP  (cytosol)
   Genes: k141_32_353

37. Nucleoside-diphosphate kinase (ATP:dCDP), EC 2.7.4.6
   ATP + DCDP ⇌ ADP + DCTP  (cytosol)
   Genes: k141_32_353

38. Nucleoside triphosphate pyrophosphorylase (dctp), EC 3.6.1.12, 3.6.1.65, 3.6.1.9
   DCTP + H2O → DCMP + H+ + Diphosphate  (cytosol)
   Genes: k141_24_8 or k141_28_180

39. Cytidylate kinase (dCMP), EC 2.7.4.13, 2.7.4.14, 2.7.4.25
   ATP + DCMP ⇌ ADP + DCDP  (cytosol)
   Genes: k141_5_4

40. Ribonucleoside-triphosphate reductase (CTP) (flavodoxin)
   CTP + Flavodoxin (reduced) - obsolete → DCTP + Flavodoxin (oxidized) - obsolete + H2O  (cytosol)
   Genes: k141_24_20 or (k141_24_20 and k141_24_21)

41. Ribonucleoside-diphosphate reductase (CDP), EC 1.17.4.1
   CDP + Reduced thioredoxin → DCDP + H2O + Oxidized thioredoxin  (cytosol)
   Genes: k141_14_11

42. Deoxyadenylate kinase, EC 2.7.4.11, 2.7.4.13, 2.7.4.3
   ATP + DAMP ⇌ ADP + DADP  (cytosol)
   Genes: k141_32_353

43. Nucleoside-diphosphate kinase (ATP:dADP), EC 2.7.4.6
   ATP + DADP ⇌ ADP + DATP  (cytosol)
   Genes: k141_32_353

44. DATP amine hydrolysis (spontaneous)
   DATP + H2O + H+ → DITP(4-) + Ammonium  (cytosol)
   Genes: none (spontaneous)

45. Nucleoside triphosphate pyrophosphorylase (ditp), EC 3.6.1.-, 3.6.1.66
   DITP(4-) + H2O → DIMP C10H12N4O7P + H+ + Diphosphate  (cytosol)
   Genes: k141_32_464

46. 5'-nucleotidase (dIMP)
   DIMP C10H12N4O7P + H2O → Deoxyinosine + Phosphate  (cytosol)

47. Diguanylate cyclase
   2 GTP → Cyclic diguanosine monophosphate + 2 Diphosphate  (cytosol)
   Genes: k141_32_293 or k141_32_417 or k141_32_81 or k141_32_89 or k141_7_15

48. Dihydrouracil dehydrogenase (NAD), EC 1.3.1.1
   5,6-dihydrouracil + NAD+ ⇌ H+ + NADH + Uracil  (cytosol)
   Genes: k141_27_100

49. Uracil phosphoribosyltransferase, EC 2.4.2.9
   5-Phospho-alpha-D-ribose 1-diphosphate + Uracil → Diphosphate + UMP  (cytosol)
   Genes: k141_27_24

50. 5'-nucleotidase (UMP), EC 3.1.3.5
   H2O + UMP → Phosphate + Uridine  (cytosol)
   Genes: k141_32_132

51. UMP kinase, EC 2.7.4.14, 2.7.4.22, 2.7.4.4
   ATP + UMP ⇌ ADP + UDP  (cytosol)
   Genes: k141_29_196 or k141_5_4 or (k141_29_196 and k141_5_4)

52. GTP diphosphohydrolase, EC 3.6.1.5
   GTP + 2 H2O → GMP + 2 H+ + 2 Phosphate  (cytosol)
   Genes: k141_28_94

53. Guanylate kinase (GMP:ATP), EC 2.7.4.8
   ATP + GMP ⇌ ADP + GDP  (cytosol)
   Genes: k141_32_137

54. GTP amine hydrolysis (spontaneous)
   GTP + H2O + H+ → Ammonium + XTP  (cytosol)
   Genes: none (spontaneous)

55. Nucleoside triphosphate pyrophosphorylase (xtp), EC 3.6.1.-, 3.6.1.66
   H2O + XTP → H+ + Diphosphate + Xanthosine 5'-phosphate  (cytosol)
   Genes: k141_32_464

56. Guanylate cyclase, EC 4.6.1.1, 4.6.1.2
   GTP → 3',5'-Cyclic GMP + Diphosphate  (cytosol)
   Genes: k141_32_293 or k141_32_89 or k141_7_15

57. 3',5'-cyclic-nucleotide phosphodiesterase, EC 3.1.4.17, 3.1.4.35
   3',5'-Cyclic GMP + H2O → GMP + H+  (cytosol)
   Genes: k141_32_293 or k141_7_15

58. Guanine deaminase, EC 3.5.4.3
   Guanine + H2O + H+ → Ammonium + Xanthine  (cytosol)
   Genes: k141_11_30

59. Guanine phosphoribosyltransferase, EC 2.4.2.22, 2.4.2.7, 2.4.2.8
   Guanine + 5-Phospho-alpha-D-ribose 1-diphosphate → GMP + Diphosphate  (cytosol)
   Genes: k141_29_220 or k141_32_287

60. Inosine hydrolase, EC 3.2.2.1, 3.2.2.2, 3.2.2.8
   H2O + Inosine → Hypoxanthine + D-Ribose  (cytosol)
   Genes: k141_28_265 or k141_7_93

61. Linear diguanylate phosphodiesterase
   5-Phosphoguanylyl(3->5)guanosine + H2O → 2 GMP + H+  (cytosol)
   Genes: k141_7_15

62. Nucleoside-diphosphate kinase (ATP:GDP), EC 2.7.4.6
   ATP + GDP ⇌ ADP + GTP  (cytosol)
   Genes: k141_32_353

63. Nucleoside-diphosphate kinase (ATP:UDP), EC 2.7.4.6
   ATP + UDP ⇌ ADP + UTP  (cytosol)
   Genes: k141_32_353

64. Nucleoside triphosphate pyrophosphorylase (utp), EC 3.6.1.8, 3.6.1.9
   H2O + UTP → H+ + Diphosphate + UMP  (cytosol)
   Genes: k141_32_464

65. Ribonucleoside triphosphate reductase  UTP, EC 1.17.4.2
   Reduced thioredoxin + UTP → DUTP + H2O + Oxidized thioredoxin  (cytosol)
   Genes: k141_14_11 or k141_24_20 or (k141_24_20 and k141_24_21)

66. Ribonucleoside-triphosphate reductase (UTP) (flavodoxin)
   Flavodoxin (reduced) - obsolete + UTP → DUTP + Flavodoxin (oxidized) - obsolete + H2O  (cytosol)
   Genes: k141_24_20 or (k141_24_20 and k141_24_21)

67. Nicotinate-nucleotide adenylyltransferase, EC 2.7.7.1, 2.7.7.18
   ATP + H+ + Nicotinate D-ribonucleotide ⇌ Deamino-NAD+ + Diphosphate  (cytosol)
   Genes: k141_19_3

68. Nucleoside-triphosphatase (GTP), EC 3.6.1.15, 3.6.1.5, 3.6.5.1, 3.6.5.2, 3.6.5.3, 3.6.5.4, 3.6.5.5, 3.6.5.6
   GTP + H2O → GDP + H+ + Phosphate  (cytosol)
   Genes: k141_28_207 or k141_32_144 or k141_32_341 or (k141_32_143 and k141_32_144)

69. Nucleoside triphosphate pyrophosphorylase (gtp), EC 3.6.1.-, 3.6.1.8, 3.6.1.9
   GTP + H2O → GMP + H+ + Diphosphate  (cytosol)
   Genes: k141_24_8 or k141_32_464

70. Nucleoside triphosphate tripolyhydrolase
   GTP + H2O → Guanosine + Inorganic triphosphate  (cytosol)
   Genes: k141_32_181

71. Pyruvate kinase(2), EC 2.7.1.40
   H+ + Phosphoenolpyruvate + UDP → Pyruvate + UTP  (cytosol)
   Genes: k141_29_25

72. Pyruvate kinase(3), EC 2.7.1.40
   GDP + H+ + Phosphoenolpyruvate → GTP + Pyruvate  (cytosol)
   Genes: k141_29_25

73. Ribonucleoside-diphosphate reductase (ADP), EC 1.17.4.1
   ADP + Reduced thioredoxin → DADP + H2O + Oxidized thioredoxin  (cytosol)
   Genes: k141_14_11

74. Ribonucleoside-diphosphate reductase (GDP), EC 1.17.4.1
   GDP + Reduced thioredoxin → DGDP + H2O + Oxidized thioredoxin  (cytosol)
   Genes: k141_14_11

75. Deoxyguanylate kinase (dGMP:ATP), EC 2.7.4.12, 2.7.4.13, 2.7.4.8
   ATP + DGMP ⇌ ADP + DGDP  (cytosol)
   Genes: k141_32_137

76. Nucleoside-diphosphate kinase (ATP:dGDP), EC 2.7.4.6
   ATP + DGDP ⇌ ADP + DGTP  (cytosol)
   Genes: k141_32_353

77. Nucleoside triphosphate pyrophosphorylase (dgtp), EC 3.6.1.-, 3.6.1.19, 3.6.1.9
   DGTP + H2O → DGMP + H+ + Diphosphate  (cytosol)
   Genes: k141_24_8 or k141_32_464

78. Nucleoside triphosphate tripolyhydrolase, EC 3.1.5.1
   DGTP + H2O → Deoxyguanosine + Inorganic triphosphate  (cytosol)
   Genes: k141_32_181

79. Ribonucleoside-diphosphate reductase (UDP), EC 1.17.4.1
   Reduced thioredoxin + UDP → DUDP + H2O + Oxidized thioredoxin  (cytosol)
   Genes: k141_14_11

80. Ribonucleoside triphosphate reductase  ATP, EC 1.17.4.2
   ATP + Reduced thioredoxin → DATP + H2O + Oxidized thioredoxin  (cytosol)
   Genes: k141_14_11 or k141_24_20 or (k141_24_20 and k141_24_21)

81. Ribonucleoside-triphosphate reductase (ATP) (flavodoxin)
   ATP + Flavodoxin (reduced) - obsolete → DATP + Flavodoxin (oxidized) - obsolete + H2O  (cytosol)
   Genes: k141_24_20 or (k141_24_20 and k141_24_21)

82. Ribonucleoside triphosphate reductase  GTP, EC 1.17.4.2
   GTP + Reduced thioredoxin → DGTP + H2O + Oxidized thioredoxin  (cytosol)
   Genes: k141_14_11 or k141_24_20 or (k141_24_20 and k141_24_21)

83. Ribonucleoside-triphosphate reductase (GTP) (flavodoxin)
   Flavodoxin (reduced) - obsolete + GTP → DGTP + Flavodoxin (oxidized) - obsolete + H2O  (cytosol)
   Genes: k141_24_20 or (k141_24_20 and k141_24_21)

84. Xanthosine hydrolase, EC 3.2.2.1
   H2O + Xanthosine → D-Ribose + Xanthine  (cytosol)
   Genes: k141_28_265

Subsystem: Nucleotide Salvage Pathway